Lipoic acid metabolism - Alteromonas stellipolaris LMG 21856
KEGG pathway asp00785
Organism: Alteromonas stellipolaris LMG 21856 (Prokaryotes > Bacteria > other Gammaproteobacteria > Alteromonas)
Derived from the reference map by orthology, which does not show that the pathway is active here.
Class: Metabolism > Metabolism of cofactors and vitamins

Pyruvate oxidation, pyruvate => acetyl-CoA (module M00307, complete in this genome):
Step 1: Pyruvate + Thiamin diphosphate => 2-(alpha-Hydroxyethyl)thiamine diphosphate. Pyruvate + Thiamin diphosphate <=> 2-(alpha-Hydroxyethyl)thiamine diphosphate + CO2 (R00014, EC 1.2.4.1). Catalysed by pyruvate dehydrogenase E1 component: AOR13_449.
Step 2: 2-(alpha-Hydroxyethyl)thiamine diphosphate + Enzyme N6-(lipoyl)lysine <=> [Dihydrolipoyllysine-residue acetyltransferase] S-acetyldihydrolipoyllysine + Thiamin diphosphate (R03270, EC 1.2.4.1). Catalysed by pyruvate dehydrogenase E1 component: AOR13_449.
Step 3: [Dihydrolipoyllysine-residue acetyltransferase] S-acetyldihydrolipoyllysine => Acetyl-CoA + Enzyme N6-(dihydrolipoyl)lysine. Acetyl-CoA + Enzyme N6-(dihydrolipoyl)lysine <=> CoA + [Dihydrolipoyllysine-residue acetyltransferase] S-acetyldihydrolipoyllysine (R02569, EC 2.3.1.12). Catalysed by pyruvate dehydrogenase E2 component (dihydrolipoyllysine-residue acetyltransferase): AOR13_450.
- Alternative to steps 1-3: Pyruvate => Acetyl-CoA. Pyruvate + CoA + NAD+ <=> Acetyl-CoA + CO2 + NADH + H+ (R00209, EC 1.2.1.104). Catalysed by pyruvate dehydrogenase E1 component: AOR13_449; dihydrolipoyl dehydrogenase: AOR13_451; pyruvate dehydrogenase E2 component (dihydrolipoyllysine-residue acetyltransferase): AOR13_450.
Step 4: Enzyme N6-(dihydrolipoyl)lysine <=> Enzyme N6-(lipoyl)lysine. Enzyme N6-(dihydrolipoyl)lysine + NAD+ <=> Enzyme N6-(lipoyl)lysine + NADH + H+ (R07618, EC 1.8.1.4). Catalysed by dihydrolipoyl dehydrogenase: AOR13_451.

Lipoic acid biosynthesis, plants and bacteria, octanoyl-ACP => dihydrolipoyl-E2/H (module M00881, complete in this genome):
Step 1: Octanoyl-[acp] => [Lipoyl-carrier protein E2]-N6-octanoyl-L-lysine. Octanoyl-[acp] + Lipoyl-carrier protein E2 <=> [Lipoyl-carrier protein E2]-N6-octanoyl-L-lysine + Acyl-carrier protein (R12427, EC 2.3.1.181). Catalysed by lipoyl(octanoyl) transferase: AOR13_1772.
Step 2: [Lipoyl-carrier protein E2]-N6-octanoyl-L-lysine => Enzyme N6-(dihydrolipoyl)lysine. [Lipoyl-carrier protein E2]-N6-octanoyl-L-lysine + [Fe-S] cluster scaffold protein carrying a [4Fe-4S]2+ cluster + 2 S-Adenosyl-L-methionine + 2 Reduced [2Fe-2S] ferredoxin + 8 H+ <=> Enzyme N6-(dihydrolipoyl)lysine + [Fe-S] cluster scaffold protein + 2 Hydrogen sulfide + 4 Fe2+ + 2 L-Methionine + 2 5'-Deoxyadenosine + 2 Oxidized [2Fe-2S] ferredoxin (R12423, EC 2.8.1.8). Catalysed by lipoyl synthase: AOR13_1773.
Step 3: From the substrate of step 1: Octanoyl-[acp] => [Glycine cleavage system H]-N6-octanoyl-L-lysine. Octanoyl-[acp] + Glycine cleavage system H <=> [Glycine cleavage system H]-N6-octanoyl-L-lysine + Acyl-carrier protein (R12428, EC 2.3.1.181). Catalysed by lipoyl(octanoyl) transferase: AOR13_1772.
Step 4: [Glycine cleavage system H]-N6-octanoyl-L-lysine => Dihydrolipoylprotein. [Glycine cleavage system H]-N6-octanoyl-L-lysine + [Fe-S] cluster scaffold protein carrying a [4Fe-4S]2+ cluster + 2 S-Adenosyl-L-methionine + 2 Reduced [2Fe-2S] ferredoxin + 8 H+ <=> Dihydrolipoylprotein + [Fe-S] cluster scaffold protein + 2 Hydrogen sulfide + 4 Fe2+ + 2 L-Methionine + 2 5'-Deoxyadenosine + 2 Oxidized [2Fe-2S] ferredoxin (R12424, EC 2.8.1.8). Catalysed by lipoyl synthase: AOR13_1773.

Glycine cleavage system (module M00621, complete in this genome):
Step 1: Glycine + Lipoylprotein <=> [Protein]-S8-aminomethyldihydrolipoyllysine + CO2 (R03425, EC 1.4.4.2). Catalysed by glycine cleavage system P protein (glycine dehydrogenase): AOR13_487.
Step 2: [Protein]-S8-aminomethyldihydrolipoyllysine + Tetrahydrofolate <=> Dihydrolipoylprotein + 5,10-Methylenetetrahydrofolate + Ammonia (R04125, EC 2.1.2.10). Catalysed by glycine cleavage system T protein (aminomethyltransferase): AOR13_485.
Step 3: Dihydrolipoylprotein <=> Lipoylprotein. Dihydrolipoylprotein + NAD+ <=> Lipoylprotein + NADH + H+ (R03815, EC 1.8.1.4). Catalysed by dihydrolipoyl dehydrogenase: AOR13_451.
Step 4: From the substrate of step 2: Glycine + Tetrahydrofolate => Ammonia + 5,10-Methylenetetrahydrofolate. Glycine + Tetrahydrofolate + NAD+ <=> 5,10-Methylenetetrahydrofolate + Ammonia + CO2 + NADH + H+ (R01221, EC 1.4.1.27). Catalysed by glycine cleavage system P protein (glycine dehydrogenase): AOR13_487; dihydrolipoyl dehydrogenase: AOR13_451; glycine cleavage system T protein (aminomethyltransferase): AOR13_485; glycine cleavage system H protein: AOR13_486.

Further reactions:
- Links Enzyme N6-(dihydrolipoyl)lysine + 2-Methylpropanoyl-CoA and [Dihydrolipoyllysine-residue (2-methylpropanoyl)transferase] S-(2-methylpropanoyl)dihydrolipoyllysine. 2-Methylpropanoyl-CoA + Enzyme N6-(dihydrolipoyl)lysine <=> CoA + [Dihydrolipoyllysine-residue (2-methylpropanoyl)transferase] S-(2-methylpropanoyl)dihydrolipoyllysine (R02662, EC 2.3.1.168). Catalysed by 2-oxoisovalerate dehydrogenase E2 component (dihydrolipoyl transacylase): AOR13_1495.
- Links Enzyme N6-(dihydrolipoyl)lysine + (S)-2-Methylbutanoyl-CoA and [Dihydrolipoyllysine-residue (2-methylpropanoyl)transferase] S-(2-methylbutanoyl)dihydrolipoyllysine. (S)-2-Methylbutanoyl-CoA + Enzyme N6-(dihydrolipoyl)lysine <=> CoA + [Dihydrolipoyllysine-residue (2-methylpropanoyl)transferase] S-(2-methylbutanoyl)dihydrolipoyllysine (R03174, EC 2.3.1.168). Catalysed by 2-oxoisovalerate dehydrogenase E2 component (dihydrolipoyl transacylase): AOR13_1495.
- Links Enzyme N6-(dihydrolipoyl)lysine + 3-Methylbutanoyl-CoA and [Dihydrolipoyllysine-residue (2-methylpropanoyl)transferase] S-(3-methylbutanoyl)dihydrolipoyllysine. 3-Methylbutanoyl-CoA + Enzyme N6-(dihydrolipoyl)lysine <=> CoA + [Dihydrolipoyllysine-residue (2-methylpropanoyl)transferase] S-(3-methylbutanoyl)dihydrolipoyllysine (R04097, EC 2.3.1.168). Catalysed by 2-oxoisovalerate dehydrogenase E2 component (dihydrolipoyl transacylase): AOR13_1495.
- 2-Oxoglutarate + Thiamin diphosphate => 3-Carboxy-1-hydroxypropyl-ThPP. 2-Oxoglutarate + Thiamin diphosphate <=> 3-Carboxy-1-hydroxypropyl-ThPP + CO2 (R00621, EC 1.2.4.2). Catalysed by 2-oxoglutarate dehydrogenase E1 component: AOR13_1407.
- 3-Carboxy-1-hydroxypropyl-ThPP + Enzyme N6-(lipoyl)lysine <=> [Dihydrolipoyllysine-residue succinyltransferase] S-succinyldihydrolipoyllysine + Thiamin diphosphate (R03316, EC 1.2.4.2). Catalysed by 2-oxoglutarate dehydrogenase E1 component: AOR13_1407.
- Links Thiamin diphosphate + 3-Methyl-2-oxobutanoic acid and 2-Methyl-1-hydroxypropyl-ThPP. 3-Methyl-2-oxobutanoic acid + Thiamin diphosphate <=> 2-Methyl-1-hydroxypropyl-ThPP + CO2 (R07599, EC 1.2.4.4). Catalysed by 2-oxoisovalerate dehydrogenase E1 component subunit alpha: AOR13_1493; 2-oxoisovalerate dehydrogenase E1 component subunit beta: AOR13_1494.
- Links 2-Methyl-1-hydroxypropyl-ThPP + Enzyme N6-(lipoyl)lysine and Thiamin diphosphate + [Dihydrolipoyllysine-residue (2-methylpropanoyl)transferase] S-(2-methylpropanoyl)dihydrolipoyllysine. 2-Methyl-1-hydroxypropyl-ThPP + Enzyme N6-(lipoyl)lysine <=> [Dihydrolipoyllysine-residue (2-methylpropanoyl)transferase] S-(2-methylpropanoyl)dihydrolipoyllysine + Thiamin diphosphate (R07600, EC 1.2.4.4). Catalysed by 2-oxoisovalerate dehydrogenase E1 component subunit alpha: AOR13_1493; 2-oxoisovalerate dehydrogenase E1 component subunit beta: AOR13_1494.
- Links Thiamin diphosphate + 4-Methyl-2-oxopentanoate and 3-Methyl-1-hydroxybutyl-ThPP. 4-Methyl-2-oxopentanoate + Thiamin diphosphate <=> 3-Methyl-1-hydroxybutyl-ThPP + CO2 (R07601, EC 1.2.4.4). Catalysed by 2-oxoisovalerate dehydrogenase E1 component subunit alpha: AOR13_1493; 2-oxoisovalerate dehydrogenase E1 component subunit beta: AOR13_1494.
- Links 3-Methyl-1-hydroxybutyl-ThPP + Enzyme N6-(lipoyl)lysine and Thiamin diphosphate + [Dihydrolipoyllysine-residue (2-methylpropanoyl)transferase] S-(3-methylbutanoyl)dihydrolipoyllysine. 3-Methyl-1-hydroxybutyl-ThPP + Enzyme N6-(lipoyl)lysine <=> [Dihydrolipoyllysine-residue (2-methylpropanoyl)transferase] S-(3-methylbutanoyl)dihydrolipoyllysine + Thiamin diphosphate (R07602, EC 1.2.4.4). Catalysed by 2-oxoisovalerate dehydrogenase E1 component subunit alpha: AOR13_1493; 2-oxoisovalerate dehydrogenase E1 component subunit beta: AOR13_1494.
- Links Thiamin diphosphate + (S)-3-Methyl-2-oxopentanoic acid and 2-Methyl-1-hydroxybutyl-ThPP. (S)-3-Methyl-2-oxopentanoic acid + Thiamin diphosphate <=> 2-Methyl-1-hydroxybutyl-ThPP + CO2 (R07603, EC 1.2.4.4). Catalysed by 2-oxoisovalerate dehydrogenase E1 component subunit alpha: AOR13_1493; 2-oxoisovalerate dehydrogenase E1 component subunit beta: AOR13_1494.
- Links 2-Methyl-1-hydroxybutyl-ThPP + Enzyme N6-(lipoyl)lysine and Thiamin diphosphate + [Dihydrolipoyllysine-residue (2-methylpropanoyl)transferase] S-(2-methylbutanoyl)dihydrolipoyllysine. 2-Methyl-1-hydroxybutyl-ThPP + Enzyme N6-(lipoyl)lysine <=> [Dihydrolipoyllysine-residue (2-methylpropanoyl)transferase] S-(2-methylbutanoyl)dihydrolipoyllysine + Thiamin diphosphate (R07604, EC 1.2.4.4). Catalysed by 2-oxoisovalerate dehydrogenase E1 component subunit alpha: AOR13_1493; 2-oxoisovalerate dehydrogenase E1 component subunit beta: AOR13_1494.
- [Dihydrolipoyllysine-residue succinyltransferase] S-glutaryldihydrolipoyllysine => Enzyme N6-(dihydrolipoyl)lysine + Glutaryl-CoA. Glutaryl-CoA + Enzyme N6-(dihydrolipoyl)lysine <=> CoA + [Dihydrolipoyllysine-residue succinyltransferase] S-glutaryldihydrolipoyllysine (R02571, EC 2.3.1.61). Catalysed by 2-oxoglutarate dehydrogenase E2 component (dihydrolipoamide succinyltransferase): AOR13_1408.
- [Dihydrolipoyllysine-residue succinyltransferase] S-succinyldihydrolipoyllysine => Succinyl-CoA + Enzyme N6-(dihydrolipoyl)lysine. Succinyl-CoA + Enzyme N6-(dihydrolipoyl)lysine <=> CoA + [Dihydrolipoyllysine-residue succinyltransferase] S-succinyldihydrolipoyllysine (R02570, EC 2.3.1.61). Catalysed by 2-oxoglutarate dehydrogenase E2 component (dihydrolipoamide succinyltransferase): AOR13_1408.

Modules complete in this genome:
- Glycine cleavage system (M00621)
- Pyruvate oxidation, pyruvate => acetyl-CoA (M00307)
- Lipoic acid biosynthesis, plants and bacteria, octanoyl-ACP => dihydrolipoyl-E2/H (M00881)
